L-arginine biosynthesis I (via L-ornithine) in Streptococcus sp. M143
Subsystem of Generated by homology with MetaCyc database (JunGeng/Microbiota-D3), a genome-scale metabolic model of Streptococcus sp. M143. It holds 4 reactions and 5 genes.

1. carbamoyl phosphate synthase;carbamoyl-phosphate synthetase;carbamoyl phosphate synthetase;glutamine-dependent carbamoyl-phosphate synthase;carbamoyl-phosphate synthase (glutamine-hydrolysing), EC 6.3.5.5
   2 ATP + L-glutamine + hydrogencarbonate + H2O => 2 ADP + carbamoyl phosphate + L-glutamate + 2 H+ + phosphate  (system)
   Genes: WP_000746721.1 or WP_009014042.1

2. L-ornithine carbamoyltransferase;ornithine carbamoyltransferase, catabolic, EC 2.1.3.3
   carbamoyl phosphate + L-ornithine <=> L-citrulline + H+ + phosphate  (system)
   Genes: WP_000149840.1

3. arginosuccinate synthetase;argininosuccinate synthase, EC 6.3.4.5
   ATP + L-aspartate + L-citrulline => AMP + L-arginino-succinate + diphosphate + H+  (system)
   Genes: WP_000031900.1

4. argininosuccinate lyase;argininosuccinase, EC 4.3.2.1
   L-arginino-succinate <=> L-arginine + fumarate  (system)
   Genes: WP_000042242.1

Genes: WP_000031900.1, WP_000042242.1, WP_000746721.1, WP_009014042.1, WP_000149840.1